One subsystem of Path2Models BMID000000140532, a genome-scale metabolic model of Beijerinckia indica subsp. indica (strain ATCC 9039 / DSM 1715 / NCIB 8712): 14 reactions and 23 genes.
The model assigns no subsystems; reactions are grouped by the KEGG pathway of their KEGG reaction, so a group may be only a fragment of its pathway. Arrows are two-way because the pipeline did not curate directions.

1. D-glucose-6-phosphate:NADP+ 1-oxidoreductase, EC 1.1.1.49
   H(+) + 6-O-phosphono-D-glucono-1,5-lactone + NADPH <=> NADP(+) + beta-D-glucose 6-phosphate(2-)  (intracellular)
   Genes: Bind_0458 or Bind_2867

2. 6-phospho-D-gluconate:NADP+ 2-oxidoreductase (decarboxylating), EC 1.1.1.-, 1.1.1.44
   CO(2) + D-ribulose 5-phosphate(2-) + NADPH <=> 6-phosphonatooxy-D-gluconate + NADP(+)  (intracellular)
   Genes: Bind_0459

3. Isocitrate:NADP+ oxidoreductase (decarboxylating), EC 1.1.1.42
   CO(2) + 2-oxoglutarate + NADPH <=> NADP(+) + isocitrate(3-)  (intracellular)
   Genes: Bind_1133 or Bind_2545

4. glutathione:NADP+ oxidoreductase, EC 1.6.4.2, 1.8.1.7
   H(+) + glutathione disulfide(2-) + NADPH <=> NADP(+) + 2 glutathione  (intracellular)
   Genes: Bind_0881

5. glutathione:hydrogen-peroxide oxidoreductase, EC 1.11.1.9
   hydrogen peroxide + 2 glutathione <=> glutathione disulfide(2-) + 2 H2O  (intracellular)
   Genes: Bind_1315

6. gamma-L-glutamyl-L-cysteine:glycine ligase (ADP-forming), EC 6.3.2.3
   H(+) + glutathione + ADP + phosphate <=> glycine + ATP + L-gamma-glutamyl-L-cysteinate(1-)  (intracellular)
   Genes: Bind_3126

7. L-glutamate:L-cysteine gamma-ligase (ADP-forming), EC 6.3.2.2
   H(+) + L-gamma-glutamyl-L-cysteinate(1-) + ADP + phosphate <=> ATP + L-cysteine zwitterion + L-glutamate  (intracellular)
   Genes: Bind_2251

8. L-cysteinylglycine dipeptidase, EC 3.4.11.1, 3.4.11.2, 3.4.11.23, 3.4.13.-, 3.4.13.18, 3.4.13.3
   H2O + L-cysteinylglycine <=> glycine + L-cysteine zwitterion  (intracellular)
   Genes: Bind_0850 or Bind_0650 or Bind_3040

9. R04951, EC 3.4.11.1, 3.4.11.2, 3.4.11.23, 3.4.13.-
   H2O + R-S-Cysteinylglycine <=> S-alkyl-L-cysteine + glycine  (intracellular)
   Genes: Bind_0850 or Bind_0650 or Bind_3040

10. (5-Glutamyl)-peptide:amino-acid 5-glutamyltransferase, EC 2.3.2.2
   H2O + R-S-Glutathione <=> H(+) + R-S-Cysteinylglycine + L-glutamate  (intracellular)
   Genes: Bind_3633

11. glutathione gamma-glutamylaminopeptidase, EC 2.3.2.2, 3.4.11.4, 3.4.19.13
   H2O + glutathione <=> L-cysteinylglycine + L-glutamate  (intracellular)
   Genes: Bind_3633

12. glutathione:L-amino-acid 5-glutamyltransferase, EC 2.3.2.2
   H(+) + an L-amino acid + glutathione <=> 5-L-glutamyl amino acid + L-cysteinylglycine  (intracellular)
   Genes: Bind_3633

13. RX:glutathione R-transferase, EC 2.5.1.18
   hexyl group + R-S-Glutathione <=> glutathione + RX  (intracellular)
   Genes: Bind_0346 or Bind_0462 or Bind_1115 or Bind_1672 or Bind_1959 or Bind_1963 or Bind_2356 or Bind_3313

14. L-ornithine carboxy-lyase (putrescine-forming), EC 4.1.1.17
   H(+) + L-ornithinium(1+) <=> putrescine + CO(2)  (intracellular)
   Genes: Bind_0928 or Bind_1080

Genes: Bind_0459, Bind_0458, Bind_2867, Bind_0928, Bind_1080, Bind_0850, Bind_0650, Bind_3040, Bind_3633, Bind_1315, Bind_1133, Bind_2545, Bind_3126, Bind_2251, Bind_0346, Bind_0462, Bind_1115, Bind_1672, Bind_1959, Bind_1963, Bind_2356, Bind_3313, Bind_0881

Subsystem: Glutathione metabolism